1679444.0 (lanl/friendlyNets): Terpenoid backbone biosynthesis
Organism: Neoakkermansia glycaniphila
11 reactions and 7 genes.
The model file names no subsystems; reactions are grouped by the subsystem or pathway that their identifiers have in BiGG, VMH, KEGG or MetaCyc, so a group may be only a fragment of its pathway.

- 2-C-methyl-D-erythritol4-phosphate + NADP <=> NADPH + H+ + 1-deoxy-D-xylulose5-phosphate in the cytosol. 1-Deoxy-D-xylulose-5-phosphate isomeroreductase (EC 1.1.1.267), encoded by SEH76603.1.
- CTP + 2-C-methyl-D-erythritol4-phosphate => PPi + 4--cytidine5-diphospho-2-C-methyl-D-erythritol in the cytosol. CTP: 2-C-Methyl-D-erythritol 4-phosphate cytidylyltransferase (EC 2.7.7.60), encoded by SEH77411.1.
- 4--cytidine5-diphospho-2-C-methyl-D-erythritol + ATP => ADP + H+ + 2-phospho-4--cytidine5-diphospho-2-C-methyl-D-erythritol in the cytosol. ATP:4-(Cytidine 5'-diphospho)-2-C-methyl-D-erythritol 2-phosphotransferase (EC 2.7.1.148), encoded by SEH85929.1.
- 2-phospho-4--cytidine5-diphospho-2-C-methyl-D-erythritol <=> 2-C-methyl-D-erythritol2-4-cyclodiphosphate + CMP in the cytosol. 2-Phospho-4-(cytidine 5'-diphospho)-2-C-methyl-D-erythritol CMP-lyase (cyclizing) (EC 4.6.1.12), encoded by SEI00330.1.
- 2 H+ + 2-C-methyl-D-erythritol2-4-cyclodiphosphate + 2 Reducedferredoxin => H2O + 1-Hydroxy-2-methyl-2-butenyl 4-diphosphate + 2 Oxidizedferredoxin in the cytosol. (E)-4-hydroxy-3-methylbut-2-en-1-yl-diphosphate:oxidized ferredoxinoxidoreductase (hydrating) (EC 1.17.7.1), no gene assigned.
- 1-Hydroxy-2-methyl-2-butenyl 4-diphosphate + NADH + H+ => DMAPP + H2O + NAD in the cytosol. 1-hydroxy-2-methyl-2-(E)-butenyl 4-diphosphate reductase (dmpp) (EC 1.17.1.2), encoded by SEH89312.1.
- Isopentenyldiphosphate + DMAPP => PPi + H+ + Geranyldiphosphate in the cytosol. Dimethylallyl-diphosphate:isopentenyl-diphosphate (EC 2.5.1.1), no gene assigned.
- Geranyldiphosphate + Isopentenyldiphosphate => PPi + H+ + Farnesyldiphosphate in the cytosol. Geranyl-diphosphate:isopentenyl-diphosphate geranyltrans-transferase (EC 2.5.1.10), encoded by SEH69404.1.
- 4 Isopentenyldiphosphate + Farnesyldiphosphate => 4 PPi + 4 H+ + all-trans-Heptaprenyl diphosphate in the cytosol. (2E,6E)-farnesyl-diphosphate:isopentenyl-diphosphate farnesyltranstransferase (adding 4 isopentenyl units) (EC 2.5.1.30), encoded by SEH84270.1.
- NADPH + H+ + 1-Hydroxy-2-methyl-2-butenyl 4-diphosphate => H2O + NADP + Isopentenyldiphosphate in the cytosol. isopentenyl-diphosphate:NAD(P)+ oxidoreductase (EC 1.17.1.2), encoded by SEH89312.1.
- 7 Isopentenyldiphosphate + trans,trans,cis-Geranylgeranyl diphosphate => 7 PPi + 7 H+ + Bactoprenyl diphosphate in the cytosol. (2E,6E)-farnesyl-diphosphate:isopentenyl-diphosphate cistransferase (adding 8 isopentenyl units) (EC 2.5.1.31), no gene assigned.

Genes: SEH76603.1, SEI00330.1, SEH85929.1, SEH89312.1, SEH77411.1, SEH69404.1, SEH84270.1